map00040 in Lactiplantibacillus plantarum WCFS1
Subsystem of LPL_AU1 (Devlin-Moyer/macaw), a genome-scale metabolic model of Lactiplantibacillus plantarum WCFS1. It holds 3 reactions and 3 genes.

- D-Ribulose 5-phosphate <=> D-Xylulose 5-phosphate in the cytosol. Ribulose 5-phosphate 3-epimerase (EC 5.1.3.1), encoded by lp_1621.
- H+ + Alpha-D-Galactose 1-phosphate + UTP C9H11N2O15P3 <=> Diphosphate + UDPgalactose in the cytosol. Galactose 1 phosphate uridylyltransferase (EC 2.7.7.10, 2.7.7.64), encoded by lp_3480.
- D-Glucose 1-phosphate + H+ + UTP C9H11N2O15P3 => Diphosphate + UDPglucose in the cytosol. UTP-glucose-1-phosphate uridylyltransferase (irreversible) (EC 2.7.7.64, 2.7.7.9), encoded by lp_0757.